One subsystem of 459 (emmaatlls/git_repository_emma), a genome-scale metabolic model of an organism or community that the file does not name: 16 reactions and 13 genes.
The model file names no subsystems; reactions are grouped by the subsystem or pathway that their identifiers have in BiGG, VMH, KEGG or MetaCyc, so a group may be only a fragment of its pathway.

1. 4 hydroxybenzoate NADPHoxygen oxidoreductase  3 hydroxylating, EC 1.14.13.2, 1.14.13.33
   4-Hydroxybenzoate + H+ + NADPH + O2 → 3,4-Dihydroxybenzoate + H2O + NADP+  (cytosol)
   Genes: FOINLA_06989

2. Protocatechuate 3 4 dioxygenase, EC 1.13.11.3
   3,4-Dihydroxybenzoate + O2 → Cis,cis-Butadiene-1,2,4-tricarboxylate + 2 H+  (cytosol)
   Genes: FOINLA_06983 and FOINLA_06984

3. 3 carboxy cis cis muconate cycloisomerase, EC 5.5.1.2
   Cis,cis-Butadiene-1,2,4-tricarboxylate + H+ → 4-Carboxymuconolactone  (cytosol)
   Genes: FOINLA_06982

4. 4-CARBOXYMUCONOLACTONE-DECARBOXYLASE-RXN, EC 4.1.1.44
   4-Carboxymuconolactone + H+ → 5-Oxo-4,5-dihydrofuran-2-acetate + CO2  (cytosol)
   Genes: FOINLA_01754 or FOINLA_06985

5. 3-oxoadipate enol-lactone hydrolase, EC 3.1.1.24
   5-Oxo-4,5-dihydrofuran-2-acetate + H2O → 3-Oxoadipate + H+  (cytosol)
   Genes: FOINLA_06986

6. 3-oxoadipate CoA-transferase, EC 2.8.3.6
   3-Oxoadipate + Succinyl-CoA → 3-Oxoadipyl-CoA + Succinate  (cytosol)

7. Benzoate 1,2-dioxygenase, EC 1.14.12.10
   Benzoate + H+ + NADH + O2 → Cis-1,2-Dihydroxycyclohexa-3,5-diene-1-carboxylate + NAD+  (cytosol)
   Genes: FOINLA_04173

8. 1,2-dihydrodihydroxybenzoate dehydrogenase, EC 1.3.1.25
   Cis-1,2-Dihydroxycyclohexa-3,5-diene-1-carboxylate + NAD+ → Catechol + CO2 + NADH  (cytosol)
   Genes: FOINLA_00606

9. Feruloyl coenzyme A synthetase  AMP forming, EC 6.2.1.12
   3,4-Dihydroxy-trans-cinnamate + ATP + CoA → AMP + Caffeoyl-CoA + Diphosphate  (cytosol)

10. Enoyl CoA hydratasealdolase
   Caffeoyl-CoA + H2O → 3,4-dihydroxybenzaldehyde + Acetyl-CoA  (cytosol)
   Genes: FOINLA_01172

11. Vanillin NAD oxidoreductase  34dhbald
   3,4-dihydroxybenzaldehyde + H2O + NAD+ → 3,4-Dihydroxybenzoate + 2 H+ + NADH  (cytosol)
   Genes: FOINLA_01173

12. Dehydroshikimate dehydratase, EC 4.2.1.118
   3-Dehydroshikimate → 3,4-Dihydroxybenzoate + H2O  (cytosol)
   Genes: FOINLA_07253

13. Feruloyl coenzyme A synthetase  AMP forming, EC 6.2.1.12, 6.2.1.34
   ATP + CoA + Ferulate → AMP + Feruloyl-CoA + Diphosphate  (cytosol)

14. Enoyl coa hydratasealdolase, EC 4.1.2.41
   Feruloyl-CoA + H2O → Acetyl-CoA + Vanillin  (cytosol)
   Genes: FOINLA_01172

15. VanillinNAD oxidoreductase, EC 1.2.1.67
   H2O + NAD+ + Vanillin → 2 H+ + NADH + Vanillate  (cytosol)
   Genes: FOINLA_01173

16. Vanillateoxygen oxidoreductase  demethylating, EC 1.14.13.82
   H+ + NADH + O2 + Vanillate → 3,4-Dihydroxybenzoate + Formaldehyde + H2O + NAD+  (cytosol)
   Genes: FOINLA_07022

Subsystem: Aromatic Compounds Degradation, B Ketoadipate pathway